One subsystem of AGORA2 Streptococcus dysgalactiae subsp equisimilis GGS 124, a genome-scale metabolic model of Streptococcus dysgalactiae subsp equisimilis GGS 124, version 2.01: 6 reactions.

- ATP + Cobinamide + H+ <=> Adenosyl cobinamide + triphosphate(5-) in the cytosol. Cobinamide adenyltransferase (EC 2.5.1.17), no gene assigned.
- Adenosyl cobinamide + ATP => Adenosyl cobinamide phosphate + ADP + H+ in the cytosol. Adenosyl cobinamide kinase (EC 2.7.1.156), no gene assigned.
- Adenosyl cobinamide phosphate + GTP + H+ => Adenosine-GDP-cobinamide + Diphosphate in the cytosol. Adenosyl cobinamide phosphate guanyltransferase (EC 2.7.1.156), no gene assigned.
- Adenosine-GDP-cobinamide + N1-(alpha-D-ribosyl)-5,6-dimethylbenzimidazole => Adenosylcobalamin + GMP + H+ in the cytosol. Adenosylcobalamin 5-phosphate synthase (EC 3.1.3.73), no gene assigned.
- 2 S-Adenosyl-L-methionine + Coproporphyrinogen III => 2 CO2 + 2 5-Deoxyadenosine + 2 L-methionine + Protoporphyrinogen IX in the cytosol. Oxygen Independent coproporphyrinogen-III oxidase (EC 1.3.99.22), no gene assigned.
- N1-(5-Phospho-alpha-D-ribosyl)-5,6-dimethylbenzimidazole + H2O => phosphate + N1-(alpha-D-ribosyl)-5,6-dimethylbenzimidazole in the cytosol. alpha-ribazole 5-phosphate phosphatase (EC 3.1.3.-), no gene assigned.

Subsystem: Vitamin B12 metabolism